AGORA2 Coprococcus nov ERR2230098: Lysine metabolism
Organism: Coprococcus nov ERR2230098
5 reactions and 6 genes.

1. L,L-diaminopimelate aminotransferase (26DAPLLAT), EC 2.6.1.83
   LL-2,6-Diaminoheptanedioate + 2-Oxoglutarate ⇌ L-glutamate + H2O + H+ + 2,3,4,5-Tetrahydrodipicolinate  (cytosol)
   Genes: ERR2230098.contigs.RAST.CDS.1256
   MetaNetX MNXR33992

2. diaminopimelate epimerase (DAPE), EC 5.1.1.7
   LL-2,6-Diaminoheptanedioate ⇌ meso-2,6-Diaminoheptanedioate  (cytosol)
   Genes: ERR2230098.contigs.RAST.CDS.383
   MetaNetX MNXR1432

3. diaminopimelate decarboxylase (DAPDC), EC 4.1.1.20
   meso-2,6-Diaminoheptanedioate + H+ → CO2 + L-lysine  (cytosol)
   Genes: ERR2230098.contigs.RAST.CDS.3101 or ERR2230098.contigs.RAST.CDS.1858
   MetaNetX MNXR1430

4. lysine decarboxylase (LYSDC), EC 4.1.1.18
   H+ + L-lysine → 1,5-Diaminopentane + CO2  (cytosol)
   Genes: ERR2230098.contigs.RAST.CDS.3549 or ERR2230098.contigs.RAST.CDS.2978
   MetaNetX MNXR3346

5. L-2-Amino-6-oxopimelate conversion to 2,3,4,5-Tetrahydrodipicolinate (spontaneous) (L2A6ODs)
   L-2-Amino-6-oxopimelate → H2O + H+ + 2,3,4,5-Tetrahydrodipicolinate  (cytosol)
   MetaNetX MNXR15641